One subsystem of Path2Models BMID000000142693, a genome-scale metabolic model of Staphylococcus aureus subsp. aureus LGA251: 28 reactions and 30 genes.
The model assigns no subsystems; reactions are grouped by the KEGG pathway of their KEGG reaction, so a group may be only a fragment of its pathway. Arrows are two-way because the pipeline did not curate directions.

1. UTP:alpha-D-glucose-1-phosphate uridylyltransferase, EC 2.7.7.9
   H(+) + diphosphate(3-) + UDP-D-glucose(2-) ⇌ H(+) + UTP (3-) + alpha-D-glucose 1-phosphate(2-)  (intracellular)
   Genes: SARLGA251_22750

2. alpha-D-Glucose 1-phosphate 1,6-phosphomutase, EC 5.4.2.10, 5.4.2.2, 5.4.2.5, 5.4.2.6, 5.4.2.8
   alpha-D-glucose 6-phosphate(2-) ⇌ alpha-D-glucose 1-phosphate(2-)  (intracellular)
   Genes: SARLGA251_22720

3. UTP:N-acetyl-alpha-D-glucosamine-1-phosphate uridylyltransferase, EC 2.7.7.23
   H(+) + diphosphate(3-) + UDP-N-acetyl-alpha-D-glucosamine(2-) ⇌ H(+) + UTP (3-) + N-acetyl-alpha-D-glucosamine 1-phosphate(2-)  (intracellular)
   Genes: SARLGA251_04330

4. Acetyl-CoA:D-glucosamine-1-phosphate N-acetyltransferase, EC 2.3.1.157
   H(+) + CoA + N-acetyl-alpha-D-glucosamine 1-phosphate(2-) ⇌ acetyl-CoA(4-) + alpha-D-glucosamine 1-phosphate(1-)  (intracellular)
   Genes: SARLGA251_04330

5. acetyl-CoA:D-glucosamine-6-phosphate N-acetyltransferase, EC 2.3.1.4
   H(+) + CoA + N-acetyl-D-glucosamine 6-phosphate ⇌ acetyl-CoA(4-) + 2-ammonio-2-deoxy-D-glucopyranose 6-phosphate(1-)  (intracellular)
   Genes: SARLGA251_06340

6. L-glutamine:D-fructose-6-phosphate isomerase (deaminating), EC 2.6.1.16
   L-glutamine zwitterion + beta-D-fructofuranose 6-phosphate(2-) ⇌ 2-ammonio-2-deoxy-D-glucopyranose 6-phosphate(1-) + L-glutamate  (intracellular)
   Genes: SARLGA251_19510 or SARLGA251_05050 or SARLGA251_19920

7. D-glucosamine-6-phosphate aminohydrolase (ketol isomerizing), EC 3.5.99.6
   H2O + 2-ammonio-2-deoxy-D-glucopyranose 6-phosphate(1-) ⇌ NH4(+) + beta-D-fructofuranose 6-phosphate(2-)  (intracellular)
   Genes: SARLGA251_05050 or SARLGA251_19920 or SARLGA251_19510

8. alpha-D-Glucose 6-phosphate ketol-isomerase, EC 5.3.1.9
   beta-D-fructofuranose 6-phosphate(2-) ⇌ alpha-D-glucose 6-phosphate(2-)  (intracellular)
   Genes: SARLGA251_08800

9. Protein-N(pai)-phosphohistidine:sugar N(pai)-phosphotransferase, EC 2.7.1.69
   2 H(+) + alpha-D-glucose 6-phosphate(2-) + Protein histidine ⇌ D-glucopyranose + Protein N(pi)-phospho-L-histidine  (intracellular)
   Genes: SARLGA251_02060 or SARLGA251_13380

10. Protein-N(pai)-phosphohistidine:sugar N(pai)-phosphotransferase, EC 2.7.1.69
   2 H(+) + N-acetyl-beta-muramate 6-phosphate + Protein histidine ⇌ N-acetylmuramate + Protein N(pi)-phospho-L-histidine  (intracellular)
   Genes: SARLGA251_13380

11. Protein-N(pai)-phosphohistidine:sugar N(pai)-phosphotransferase, EC 2.7.1.69
   2 H(+) + 2-ammonio-2-deoxy-D-glucopyranose 6-phosphate(1-) + Protein histidine ⇌ 2-ammonio-2-deoxy-D-glucopyranose + Protein N(pi)-phospho-L-histidine  (intracellular)
   Genes: SARLGA251_01600 or SARLGA251_23130

12. Protein-N(pai)-phosphohistidine:sugar N(pai)-phosphotransferase, EC 2.7.1.69
   2 H(+) + N-acetyl-D-glucosamine 6-phosphate + Protein histidine ⇌ N-acetyl-D-glucosamine + Protein N(pi)-phospho-L-histidine  (intracellular)
   Genes: SARLGA251_16160

13. ATP:alpha-D-glucose 6-phosphotransferase, EC 2.7.1.1, 2.7.1.2
   H(+) + alpha-D-glucose 6-phosphate(2-) + ADP ⇌ ATP + alpha-D-glucose  (intracellular)
   Genes: SARLGA251_14530

14. Polyphosphate:D-glucose 6-phosphotransferase, EC 2.7.1.63
   an oligophosphate + alpha-D-glucose ⇌ an oligophosphate + alpha-D-glucose 6-phosphate(2-)  (intracellular)
   Genes: SARLGA251_14530

15. ATP:D-fructose 6-phosphotransferase, EC 2.7.1.1, 2.7.1.4
   H(+) + ADP + beta-D-fructofuranose 6-phosphate(2-) ⇌ beta-D-fructofuranose + ATP  (intracellular)
   Genes: SARLGA251_18420

16. D-mannose-6-phosphate aldose-ketose-isomerase, EC 5.3.1.8
   beta-D-fructofuranose 6-phosphate(2-) ⇌ D-mannopyranose 6-phosphate(2-)  (intracellular)
   Genes: SARLGA251_19440 or SARLGA251_24140

17. N-Acetyl-D-glucosamine-6-phosphate amidohydrolase, EC 3.5.1.25
   H2O + N-acetyl-D-glucosamine 6-phosphate ⇌ acetate + 2-ammonio-2-deoxy-D-glucopyranose 6-phosphate(1-)  (intracellular)
   Genes: SARLGA251_06340

18. D-Glucosamine 1-phosphate 1,6-phosphomutase, EC 5.4.2.10, 5.4.2.2
   alpha-D-glucosamine 1-phosphate(1-) ⇌ 2-ammonio-2-deoxy-D-glucopyranose 6-phosphate(1-)  (intracellular)
   Genes: SARLGA251_19570

19. UDP-glucose 4-epimerase, EC 5.1.3.2
   UDP-D-glucose(2-) ⇌ UDP-alpha-D-galactose  (intracellular)
   Genes: SARLGA251_01030 or SARLGA251_01360

20. UDP-N-acetyl-D-glucosamine 2-epimerase, EC 3.2.1.-, 3.2.1.183, 5.1.3.14
   H2O + UDP-N-acetyl-alpha-D-glucosamine(2-) ⇌ H(+) + UDP + N-acetyl-alpha-D-mannosamine  (intracellular)
   Genes: SARLGA251_01290 or SARLGA251_01380 or SARLGA251_19120

21. D-Mannitol:NAD+ 2-oxidoreductase, EC 4.1.3.3
   pyruvate + N-acetyl-alpha-D-mannosamine ⇌ N-acetylneuraminate  (intracellular)
   Genes: SARLGA251_02770

22. UDP-N-acetyl-D-glucosamine 2-epimerase, EC 5.1.3.14
   UDP-N-acetyl-alpha-D-glucosamine(2-) ⇌ UDP-N-acetyl-alpha-D-mannosamine  (intracellular)
   Genes: SARLGA251_01290 or SARLGA251_01380 or SARLGA251_19120

23. UDP-N-acetyl-D-mannosamine:NAD+ 1-oxidoreductase, EC 1.1.1.336
   H2O + 2 NAD(+) + UDP-N-acetyl-alpha-D-mannosamine ⇌ 3 H(+) + 2 NADH(2-) + UDP-N-acetyl-alpha-D-mannosaminouronate  (intracellular)
   Genes: SARLGA251_01370

24. UDP-N-acetylmuramate:NADP+ oxidoreductase, EC 1.1.1.158
   H(+) + NADH(2-) + UDP-N-acetyl-3-O-(1-carboxylatovinyl)-alpha-D-glucosamine ⇌ UDP-N-acetyl-alpha-D-muramate + NAD(+)  (intracellular)
   Genes: SARLGA251_06710

25. UDP-N-acetylmuramate:NADP+ oxidoreductase, EC 1.1.1.158
   H(+) + UDP-N-acetyl-3-O-(1-carboxylatovinyl)-alpha-D-glucosamine + NADPH ⇌ NADP(+) + UDP-N-acetyl-alpha-D-muramate  (intracellular)
   Genes: SARLGA251_06710

26. Phosphoenolpyruvate:UDP-N-acetyl-D-glucosamine 1-carboxyvinyl-transferase, EC 2.5.1.7
   UDP-N-acetyl-alpha-D-glucosamine(2-) + phosphoenolpyruvate ⇌ UDP-N-acetyl-3-O-(1-carboxylatovinyl)-alpha-D-glucosamine + phosphate  (intracellular)
   Genes: SARLGA251_19010 or SARLGA251_19250

27. N-Acetyl-D-glucosamine 6-phosphate 2-epimerase, EC 5.1.3.9
   N-acetyl-D-glucosamine 6-phosphate ⇌ N-acetyl-D-mannosamine-6-phosphate  (intracellular)
   Genes: SARLGA251_02800

28. N-acetylmuramate 6-phosphate hydro-lyase (N-acetyl-D-glucosamine 6-phosphate forming), EC 4.2.1.126
   (R)-lactate + N-acetyl-D-glucosamine 6-phosphate ⇌ N-acetyl-beta-muramate 6-phosphate + H2O  (intracellular)
   Genes: SARLGA251_01620

Subsystem: Amino sugar and nucleotide sugar metabolism